HOT1A3_Union_nogap_model_SEED_model (wosnat/HOT1A3-model): Glycine, serine and threonine metabolism
Organism: an organism or community that the file does not name
31 reactions and 43 genes.
The model file names no subsystems; reactions are grouped by the subsystem or pathway that their identifiers have in BiGG, VMH, KEGG or MetaCyc, so a group may be only a fragment of its pathway.

reaction | equation | compartment | EC | gene rule | PMID
rxn00337_c0: ATP:L-aspartate 4-phosphotransferase | ATP + L-Aspartate ⇌ ADP + 4-Phospho-L-aspartate | cytosol_0 | 2.7.2.4 | ACZ81_RS15065 or ACZ81_RS02055 or ACZ81_RS03465 | -
rxn01643_c0: L-Aspartate-4-semialdehyde:NADP+ oxidoreductase (phosphorylating) | NADPH + H+ + 4-Phospho-L-aspartate → NADP + Phosphate + L-Aspartate4-semialdehyde | cytosol_0 | 1.2.1.11 | ACZ81_RS06525 or ACZ81_RS12305 | -
rxn01301_c0: L-Homoserine:NAD+ oxidoreductase | NAD + L-Homoserine ⇌ NADH + H+ + L-Aspartate4-semialdehyde | cytosol_0 | 1.1.1.3 | ACZ81_RS15065 | -
rxn01302_c0: L-Homoserine:NADP+ oxidoreductase | NADP + L-Homoserine ⇌ NADPH + H+ + L-Aspartate4-semialdehyde | cytosol_0 | 1.1.1.3 | ACZ81_RS15065 | -
rxn01102_c0: ATP:(R)-glycerate 3-phosphotransferase | ATP + Glycerate → ADP + H+ + 3-Phosphoglycerate | cytosol_0 | 2.7.1.31 | ACZ81_RS10860 | -
rxn01101_c0: 3-Phospho-D-glycerate:NAD+ 2-oxidoreductase | NAD + 3-Phosphoglycerate ⇌ NADH + H+ + 3-Phosphonooxypyruvate | cytosol_0 | 1.1.1.95 | ACZ81_RS19665 or ACZ81_RS14595 or ACZ81_RS15450 | -
rxn02914_c0: 3-Phosphoserine:2-oxoglutarate aminotransferase | 2-Oxoglutarate + phosphoserine ⇌ L-Glutamate + 3-Phosphonooxypyruvate | cytosol_0 | 2.6.1.52 | ACZ81_RS10685 | -
rxn00275_c0: Glycine:2-oxoglutarate aminotransferase | 2-Oxoglutarate + Glycine ⇌ L-Glutamate + Glyoxalate | cytosol_0 | 2.6.1.4, 2.6.1.44 | ACZ81_RS10180 | -
rxn00424_c0: L-Serine:glyoxylate aminotransferase | Glyoxalate + L-Serine ⇌ Glycine + Hydroxypyruvate | cytosol_0 | 2.6.1.45 | ACZ81_RS10180 | -
rxn00692_c0: 5,10-Methylenetetrahydrofolate:glycine hydroxymethyltransferase | H2O + Glycine + 5-10-Methylenetetrahydrofolate ⇌ L-Serine + Tetrahydrofolate | cytosol_0 | 2.1.2.1 | ACZ81_RS02475 or ACZ81_RS13050 | -
rxn00165_c0: L-serine ammonia-lyase | L-Serine → NH3 + Pyruvate | cytosol_0 | 4.2.1.13, 4.3.1.17, 4.3.1.19 | ACZ81_RS19595 or ACZ81_RS10115 or ACZ81_RS16490 | -
rxn00422_c0: L-Serine:pyruvate aminotransferase | Pyruvate + L-Serine ⇌ L-Alanine + Hydroxypyruvate | cytosol_0 | 2.6.1.51 | ACZ81_RS10180 | -
rxn01013_c0: D-Glycerate:NADP+ 2-oxidoreductase | NADP + Glycerate ⇌ NADPH + H+ + Hydroxypyruvate | cytosol_0 | 1.1.1.79, 1.1.1.81 | ACZ81_RS15450 | -
rxn01011_c0: D Glycerate NAD plus 2 oxidoreductase | NAD + Glycerate ⇌ NADH + H+ + Hydroxypyruvate | cytosol_0 | 1.1.1.26, 1.1.1.29, 1.1.1.81 | ACZ81_RS15450 or ACZ81_RS19665 | -
rxn01964_c0: L serine hydro lyase adding 1 C indol 3 ylglycerol 3 phosphate L tryptophan and glyceraldehyde 3 phosphate forming | L-Serine + Indoleglycerol phosphate → H2O + L-Tryptophan + Glyceraldehyde3-phosphate | cytosol_0 | 4.2.1.20 | ACZ81_RS02270 or ACZ81_RS06890 or ACZ81_RS06895 | -
rxn06600_c0: S aminomethyldihydrolipoylprotein 6S tetrahydrofolate aminomethyltransferase ammonia forming | Tetrahydrofolate + S-Aminomethyldihydrolipoylprotein → NH3 + 5-10-Methylenetetrahydrofolate + Dihydrolipolprotein | cytosol_0 | 2.1.2.10 | ACZ81_RS14470 or ACZ81_RS10825 or ACZ81_RS14465 | -
rxn06493_c0: dihydrolipoylprotein:NAD+ oxidoreductase | NAD + Dihydrolipolprotein ⇌ NADH + H+ + Lipoylprotein | cytosol_0 | 1.8.1.4 | ACZ81_RS14460 or ACZ81_RS14645 or ACZ81_RS14465 | -
rxn06377_c0: glycine lipoylprotein oxidoreductase decarboxylating and acceptor aminomethylating | Glycine + H+ + Lipoylprotein → CO2 + S-Aminomethyldihydrolipoylprotein | cytosol_0 | 1.4.4.2 | ACZ81_RS14460 | -
rxn00404_c0: L-Arginine:glycine amidinotransferase | Glycine + L-Arginine ⇌ Ornithine + Glycocyamine | cytosol_0 | 2.1.4.1 | ACZ81_RS15040 | -
rxn00270_c0: S Adenosyl L methionine glycine N methyltransferase | S-Adenosyl-L-methionine + Glycine ⇌ S-Adenosyl-homocysteine + H+ + Sarcosine | cytosol_0 | 2.1.1.156, 2.1.1.162, 2.1.1.20 | ACZ81_RS09375 | -
rxn00274_c0: Acetyl CoA glycine C acetyltransferase | Acetyl-CoA + Glycine → CoA + L-2-Amino-acetoacetate | cytosol_0 | 2.3.1.29 | ACZ81_RS00310 | -
rxn01068_c0: L-Threonine:NAD+ oxidoreductase | NAD + L-Threonine ⇌ NADH + H+ + L-2-Amino-acetoacetate | cytosol_0 | 1.1.1.103 | ACZ81_RS00315 or ACZ81_RS08370 or ACZ81_RS14375 | -
rxn01300_c0: ATP:L-homoserine O-phosphotransferase | ATP + L-Homoserine → ADP + H+ + O-Phospho-L-homoserine | cytosol_0 | 2.7.1.39 | ACZ81_RS15060 | -
rxn01069_c0: O phospho L homoserine phosphate lyase adding waterL threonine forming | H2O + O-Phospho-L-homoserine → Phosphate + L-Threonine | cytosol_0 | 4.2.3.1, 4.2.99.2 | ACZ81_RS15055 | -
rxn00737_c0: L threonine ammonia lyase 2 oxobutanoate forming | L-Threonine → NH3 + 2-Oxobutyrate | cytosol_0 | 4.3.1.19 | ACZ81_RS19595 or ACZ81_RS16490 | -
rxn00420_c0: O phospho L serine phosphohydrolase | H2O + phosphoserine → Phosphate + L-Serine | cytosol_0 | 3.1.3.3 | ACZ81_RS13080 | -
rxn12191_c0: rxn12191 | NADP + Choline ⇌ NADPH + H+ + Betaine aldehyde | cytosol_0 | 1.1.1.-, 1.1.1.1 | ACZ81_RS02770 or ACZ81_RS07000 or ACZ81_RS08955 or ACZ81_RS01595 or ACZ81_RS11285 or ACZ81_RS15785 | -
rxn01867_c0: p-cumic alcohol:NAD+ oxidoreductase | H2O + NAD + Betaine aldehyde → NADH + 2 H+ + BET | cytosol_0 | 1.2.1.8 | ACZ81_RS14055 | -
rxn01868_c0: p-Cumic alcohol:NADP+ oxidoreductase | H2O + NADP + Betaine aldehyde → NADPH + 2 H+ + BET | cytosol_0 | 1.2.1.8 | ACZ81_RS14055 | -
rxn10770_c0: choline dehydrogenase | NAD + Choline ⇌ NADH + H+ + Betaine aldehyde | cytosol_0 | 1.1.1.1 | ACZ81_RS01595 or ACZ81_RS11285 or ACZ81_RS15785 or ACZ81_RS12500 or ACZ81_RS07000 or ACZ81_RS08955 or ACZ81_RS02770 or ACZ81_RS14060 | -
rxn02620_c0: ATP:lombricine N-phosphotransferase | ATP + D-Lombricine → ADP + H+ + N-Phospho-D-lombricine | cytosol_0 | 2.7.3.5 | ACZ81_RS02810 | -

Genes: ACZ81_RS14460, ACZ81_RS14645, ACZ81_RS14465, ACZ81_RS14055, ACZ81_RS19595, ACZ81_RS10115, ACZ81_RS16490, ACZ81_RS15065, ACZ81_RS02055, ACZ81_RS03465, ACZ81_RS10180, ACZ81_RS10860, ACZ81_RS02475, ACZ81_RS13050, ACZ81_RS06525, ACZ81_RS12305, ACZ81_RS15450, ACZ81_RS15060, ACZ81_RS15040, ACZ81_RS13080, ACZ81_RS02770, ACZ81_RS07000, ACZ81_RS08955, ACZ81_RS01595, ACZ81_RS11285, ACZ81_RS15785, ACZ81_RS09375, ACZ81_RS15055, ACZ81_RS19665, ACZ81_RS14595, ACZ81_RS14470, ACZ81_RS10825, ACZ81_RS00315, ACZ81_RS08370, ACZ81_RS14375, ACZ81_RS02810, ACZ81_RS12500, ACZ81_RS14060, ACZ81_RS02270, ACZ81_RS06890, ACZ81_RS06895, ACZ81_RS00310, ACZ81_RS10685